Alanine, aspartate and glutamate metabolism in Arabidopsis thaliana
Subsystem of Model Exported from COBRA Toolbox (emilpaulitz/PCM), a genome-scale metabolic model of Arabidopsis thaliana. It holds 20 reactions and 63 genes.

reaction | equation | compartment | EC | gene rule | PMID
N6-(1,2-dicarboxyethyl)AMP AMP-lyase (fumarate-forming) | adenylo-succinate → Adenosine 5-monophosphate + Fumarate | chloroplast | 4.3.2.2 | - | -
2-(Nomega-L-arginino)succinate arginine-lyase (fumarate-forming) | N-(L-Arginino)succinate ⇌ L-Arginine + 2 H+, proton + Fumarate | chloroplast | 4.3.2.1 | - | -
L-glutamate:NADP+ oxidoreductase (deaminating) | H2O, water + Nicotinamide adenine dinucleotide phosphate + Glutamate ⇌ Nicotinamide adenine dinucleotide phosphate - reduced + Ammonia + alpha-Ketoglutarate, 2-Oxoglutarate + H+, proton | chloroplast | 1.4.1.13, 1.4.1.3, 1.4.1.4 | P28998 | -
L-alanine:2-oxoglutarate aminotransferase | alpha-Ketoglutarate, 2-Oxoglutarate + L-Alanine ⇌ Pyruvate + Glutamate | chloroplast | 2.6.1.2 | lcl_CM022214.1_prot_KAF7001254.1_3217 or lcl_CM022214.1_prot_KAF7001255.1_3215 or lcl_CM022214.1_prot_KAF7001256.1_3216 or lcl_CM022215.1_prot_KAF7008692.1_3477 or lcl_CM022215.1_prot_KAF7008693.1_3476 or lcl_CM022215.1_prot_KAF7008694.1_3478 | -
Asp aminotransferase | Oxaloacetate + L-Alanine ⇌ Pyruvate + Aspartate | chloroplast | 2.6.1.12 | lcl_CM022217.1_prot_KAF7023903.1_3991 or lcl_CM022217.1_prot_KAF7023907.1_3995 or lcl_CM022226.1_prot_KAF7081047.1_4488 or lcl_CM022226.1_prot_KAF7081048.1_4489 or lcl_CM022227.1_prot_KAF7086521.1_4946 or lcl_CM022229.1_prot_KAF7097443.1_5160 | -
L-Aspartate:2-oxoglutarate aminotransferase | alpha-Ketoglutarate, 2-Oxoglutarate + Aspartate ⇌ Glutamate + Oxaloacetate | chloroplast | 2.6.1.1 | CFC21_002805 or CFC21_007526 or CFC21_012451 or CFC21_051957 or CFC21_057865 or CFC21_085027 or CFC21_089805 or CFC21_099260 or lcl_CM022226.1_prot_KAF7081047.1_4488 or lcl_CM022226.1_prot_KAF7081048.1_4489 or lcl_CM022227.1_prot_KAF7086521.1_4946 or lcl_CM022229.1_prot_KAF7097443.1_5160 | -
5-phosphoribosylamine:diphosphate phospho-alpha-D-ribosyltransferase (glutamate-amidating) | Diphosphate, Pyrophosphate + Glutamate + 5-phospho-beta-D-ribosylaminium ⇌ H2O, water + Glutamine + 5-Phosphoribosyl 1-pyrophosphate | chloroplast | 2.4.2.14 | CFC21_002795 or CFC21_012441 or CFC21_048955 | -
L-glutamine amidohydrolase | H2O, water + Glutamine → Ammonia + Glutamate | chloroplast | 1.4.7.1, 2.6.1.85, 6.3.4.2, 6.3.5.5 | lcl_CM022214.1_prot_KAF6999661.1_1551 or lcl_CM022214.1_prot_KAF6999662.1_1552 or lcl_CM022215.1_prot_KAF7007085.1_1823 or lcl_CM022216.1_prot_KAF7014334.1_1595 | -
L-glutamate:NAD+ oxidoreductase (deaminating) | H2O, water + Nicotinamide adenine dinucleotide + Glutamate ⇌ Nicotinamide adenine dinucleotide - reduced + Ammonia + alpha-Ketoglutarate, 2-Oxoglutarate + H+, proton | chloroplast | 1.4.1.14, 1.4.1.2, 1.4.1.3 | GLT1 [At5g53460] | -
4-aminobutanoate:2-oxoglutarate aminotransferase | alpha-Ketoglutarate, 2-Oxoglutarate + H+, proton + 4-Aminobutanoate ⇌ Glutamate + Succinate semialdehyde | chloroplast | 2.6.1.19 | Potri.016G018500 or Potri.006G020900 | -
L-glutamate 1-carboxy-lyase (4-aminobutanoate-forming) | Glutamate + H+, proton → CO2, carbon dioxide + 4-Aminobutanoate | chloroplast | 4.1.1.15 | Potri.T059300 or Potri.010G100500 or Potri.T059200 or Potri.008G141100 or Potri.004G075300 or Potri.004G075200 or Potri.012G039000 | -
carbon-dioxide:ammonia ligase (ADP-forming,carbamate-phosphorylating) | H2O, water + 2 Adenosine 5-triphosphate + CO2, carbon dioxide + Ammonia → 2 Adenosine 5-diphosphate + Orthophosphate + 3 H+, proton + Carbamoyl phosphate | chloroplast | 6.3.4.16 | CARB [At1g29900] | -
carbamoyl-phosphate:L-aspartate carbamoyltransferase | Aspartate + Carbamoyl phosphate → Orthophosphate + H+, proton + N-Carbamoyl-L-aspartate | chloroplast | 2.1.3.2 | CFC21_064980 or CFC21_070734 or lcl_CM022223.1_prot_KAF7057789.1_1498 or lcl_CM022224.1_prot_KAF7064417.1_1584 or lcl_CM022225.1_prot_KAF7071366.1_1694 | -
succinate-semialdehyde:NAD+ oxidoreductase | H2O, water + Nicotinamide adenine dinucleotide + Succinate semialdehyde → Nicotinamide adenine dinucleotide - reduced + H+, proton + Succinate | chloroplast | 1.2.1.16, 1.2.1.24 | Potri.016G102000 or Potri.010G174000 or Potri.008G081900 | -
L-Aspartic acid:oxygen oxidoreductase (deaminating) | H2O, water + O2, oxygen + Aspartate → Ammonia + Hydrogen peroxide + Oxaloacetate | chloroplast | 1.4.3.16 | CFC21_082388 or CFC21_087133 or CFC21_091525 | -
L-aspartate:L-glutamine amido-ligase (AMP-forming) | H2O, water + Adenosine 5-triphosphate + Aspartate + Glutamine → Diphosphate, Pyrophosphate + Adenosine 5-monophosphate + Glutamate + H+, proton + L-Asparagine | chloroplast | 6.3.5.4 | - | -
L-asparagine amidohydrolase | H2O, water + L-Asparagine → Ammonia + Aspartate | chloroplast | 3.5.1.1, 3.5.1.38, 3.5.5.4 | Potri.004G199600 or Potri.006G207700 or Potri.009G161001 or Potri.016G074200 or Potri.002G122900 or Potri.014G080600 or Potri.012G063400 or Potri.014G022900 | -
L-Citrulline:L-aspartate ligase (AMP-forming) | Adenosine 5-triphosphate + Aspartate + L-Citrulline → Diphosphate, Pyrophosphate + Adenosine 5-monophosphate + N-(L-Arginino)succinate | chloroplast | 6.3.4.5 | CFC21_002561 or CFC21_007303 or lcl_CM022211.1_prot_KAF6984578.1_3144 or lcl_CM022212.1_prot_KAF6990052.1_3254 | -
2-oxoglutaramate amidohydrolase | H2O, water + 2-Oxoglutaramate → Ammonia + alpha-Ketoglutarate, 2-Oxoglutarate + H+, proton | chloroplast | 3.5.1.111, 3.5.1.3 | AT5G12040 [At5g12040] | -
2-oxosuccinamate amidohydrolase | H2O, water + 2-Oxosuccinamate → Ammonia + Oxaloacetate + H+, proton | chloroplast | 3.5.1.3 | AT5G12040 [At5g12040] | -

Genes: lcl_CM022214.1_prot_KAF6999661.1_1551, lcl_CM022214.1_prot_KAF6999662.1_1552, lcl_CM022215.1_prot_KAF7007085.1_1823, lcl_CM022216.1_prot_KAF7014334.1_1595, lcl_CM022214.1_prot_KAF7001254.1_3217, lcl_CM022214.1_prot_KAF7001255.1_3215, lcl_CM022214.1_prot_KAF7001256.1_3216, lcl_CM022215.1_prot_KAF7008692.1_3477, lcl_CM022215.1_prot_KAF7008693.1_3476, lcl_CM022215.1_prot_KAF7008694.1_3478, CFC21_002805, CFC21_007526, CFC21_012451, CFC21_051957, CFC21_057865, CFC21_085027, CFC21_089805, CFC21_099260, lcl_CM022226.1_prot_KAF7081047.1_4488, lcl_CM022226.1_prot_KAF7081048.1_4489, lcl_CM022227.1_prot_KAF7086521.1_4946, lcl_CM022229.1_prot_KAF7097443.1_5160, CFC21_082388, CFC21_087133, CFC21_091525, CFC21_002795, CFC21_012441, CFC21_048955, CFC21_064980, CFC21_070734, lcl_CM022223.1_prot_KAF7057789.1_1498, lcl_CM022224.1_prot_KAF7064417.1_1584, lcl_CM022225.1_prot_KAF7071366.1_1694, CFC21_002561, CFC21_007303, lcl_CM022211.1_prot_KAF6984578.1_3144, lcl_CM022212.1_prot_KAF6990052.1_3254, lcl_CM022217.1_prot_KAF7023903.1_3991, lcl_CM022217.1_prot_KAF7023907.1_3995, CARB, P28998, AT5G12040, GLT1, Potri.004G199600, Potri.006G207700, Potri.009G161001, Potri.016G074200, Potri.002G122900, Potri.014G080600, Potri.012G063400, Potri.014G022900, Potri.016G102000, Potri.010G174000, Potri.008G081900, Potri.016G018500, Potri.006G020900, Potri.T059300, Potri.010G100500, Potri.T059200, Potri.008G141100, Potri.004G075300, Potri.004G075200, Potri.012G039000